incomplete reductive TCA cycle in an organism or community that the file does not name
Subsystem of output_orthofinder_from_ec042 (PaulineGHG/aucomana), a genome-scale metabolic model of an organism or community that the file does not name. It holds 4 reactions and 10 genes.

1. fumarate hydratase class I, anaerobic (FUMHYDR-RXN)
   (S)-malate <=> H2O + fumarate  (cytosol)
   Genes: (c2003) or (c2004) or (c5127)

2. fumarate reductase (R601-RXN)
   a menaquinol + fumarate <=> a menaquinone + succinate  (cytosol)
   Genes: (c5241) or (c5239) or (c5240) or (c5242)

3. succinyl-CoA synthetase beta chain (SUCCCOASYN-RXN)
   succinate + CoA + ATP <=> succinyl-CoA + ADP + phosphate  (cytosol)
   Genes: c0805

4. NAD-dependent malic enzyme (MALATE-DEH-RXN)
   (S)-malate + NAD+ <=> oxaloacetate + NADH + H+  (cytosol)
   Genes: (c3991) or (c1912)

Genes: c2003, c2004, c5127, c3991, c1912, c5241, c5239, c5240, c5242, c0805